Paracoccus_seperateNitrification_completeMedia (Riemer1818/cattlelyst_models_2021): Glycerophospholipid metabolism
Organism: Paracoccus denitrificans
11 reactions and 11 genes.
The model file names no subsystems; reactions are grouped by the subsystem or pathway that their identifiers have in BiGG, VMH, KEGG or MetaCyc, so a group may be only a fragment of its pathway.

1. Serine-phosphoethanolamine ethanolaminephosphohydrolase (rxn02026_c0), EC 3.1.4.13
   H2O + Serine phosphoethanolamine <-> L-Serine + H+ + Phosphoethanolamine  (cytosol_0)
   Genes: fig|266.10.peg.5159

2. CTP:ethanolamine-phosphate cytidylyltransferase (rxn01479_c0), EC 2.7.7.14
   CTP + Phosphoethanolamine <-> PPi + CDPethanolamine  (cytosol_0)
   Genes: fig|266.10.peg.3170 or fig|266.10.peg.3894

3. sn-Glycero-3-phosphocholine glycerophosphohydrolase (rxn00758_c0), EC 3.1.4.2, 3.1.4.46
   H2O + Glycerophosphocholine -> H+ + Glycerol-3-phosphate + Choline  (cytosol_0)
   Genes: fig|266.10.peg.4764 or fig|266.10.peg.2497

4. sn-Glycerol-3-phosphate:NADP+ 2-oxidoreductase (rxn00612_c0), EC 1.1.1.94
   NADP + Glycerol-3-phosphate <-> NADPH + H+ + Glycerone-phosphate  (cytosol_0)
   Genes: fig|266.10.peg.2726 or fig|266.10.peg.2726

5. sn-Glycerol-3-phosphate:NAD+ 2-oxidoreductase (rxn00611_c0), EC 1.1.1.8, 1.1.1.94
   NAD + Glycerol-3-phosphate <-> NADH + H+ + Glycerone-phosphate  (cytosol_0)
   Genes: fig|266.10.peg.2726 or fig|266.10.peg.2726

6. Acyl-CoA:glycerone-phosphate O-acyltransferase (rxn05919_c0), EC 2.3.1.42
   Glycerone-phosphate + Acyl-CoA <-> CoA + Acylglycerone phosphate  (cytosol_0)
   Genes: fig|266.10.peg.3657

7. sn-Glycerol-3-phosphate:(acceptor) 2-oxidoreductase (rxn00616_c0), EC 1.1.5.3, 1.1.99.5
   FAD + H+ + Glycerol-3-phosphate <-> Glycerone-phosphate + FADH2  (cytosol_0)
   Genes: fig|266.10.peg.3547

8. CTP:sn-glycerol-3-phosphate cytidylyltransferase (rxn00621_c0), EC 2.7.7.39
   CTP + Glycerol-3-phosphate <-> PPi + CDPglycerol  (cytosol_0)
   Genes: fig|266.10.peg.3396

9. Phosphatidylcholine:sterol O-acyltransferase (rxn06098_c0), EC 2.3.1.43
   Sterol + Lecithin <-> 2-Lysolecithin + Steryl ester  (cytosol_0)
   Genes: fig|266.10.peg.3760

10. sn-Glycero-3-phosphoethanolamine glycerophosphohydrolase (rxn01073_c0), EC 3.1.4.2, 3.1.4.46
   H2O + Glycerophosphoethanolamine -> H+ + Glycerol-3-phosphate + Aminoethanol  (cytosol_0)
   Genes: fig|266.10.peg.4764 or fig|266.10.peg.2497

11. ethanolamine ammonia lyase acetaldehyde forming (rxn00539_c0), EC 4.3.1.7
   Aminoethanol -> NH3 + Acetaldehyde  (cytosol_0)
   Genes: fig|266.10.peg.3619